Fatty acid activation in an organism or community that the file does not name
Subsystem of SRR9222102.asm1 (Gibbons-Lab/2021_microbiome_course_data), a genome-scale metabolic model of an organism or community that the file does not name. It holds 3 reactions and 1 gene.
The model file names no subsystems; reactions are grouped by the subsystem or pathway that their identifiers have in BiGG, VMH, KEGG or MetaCyc, so a group may be only a fragment of its pathway.

- ATP + CoA + Hexadecanoate (n-C16:0) -> AMP + Palmitoyl-CoA (n-C16:0CoA) + Diphosphate in the cytosol. Fatty acid  CoA ligase  hexadecanoate (EC 6.2.1.3), encoded by k141_23_22. Rhea 30751, 30752; KEGG R01280; MetaNetX MNXR99153.
- ATP + CoA + Hexadecenoate (n-C16:1) -> AMP + Hexadecenoyl-CoA (n-C16:1CoA) + Diphosphate in the cytosol. Fatty acid  CoA ligase  hexadecenoate, encoded by k141_23_22. MetaNetX MNXR99156.
- ATP + CoA + Octadecenoate (n-C18:1) -> AMP + Octadecenoyl-CoA (n-C18:1CoA) + Diphosphate in the cytosol. Fatty acid  CoA ligase  octadecenoate, encoded by k141_23_22. MetaNetX MNXR99168.